One subsystem of Model Exported from COBRA Toolbox (emilpaulitz/PCM), a genome-scale metabolic model of an organism or community that the file does not name: 26 reactions.

1. C00026[c]_EX
   <=> alpha-Ketoglutarate, 2-Oxoglutarate [cytosol] + 5 constraint for import of oxaloacetate wrt carbon balance [chloroplast]

2. C00022[c]_EX
   Pyruvate [cytosol] + 3 constraint for import of oxaloacetate wrt carbon balance [chloroplast] =>

Boundary reactions, cytosol, leaves the system: Adenosine 5-triphosphate; Adenosine 5-diphosphate; Glucose; Oxaloacetate; Phosphoenolpyruvate; Dihydroxyacetone phosphate; Glyceraldehyde 3-phosphate; Malate; 3-Phosphoglycerate; D-Ribulose 5-phosphate; Maltose; D-Xylulose 5-phosphate; D-Erythrose 4-phosphate; gamma-L-Glutamyl-L-cysteine; Selenohomocysteine.

Boundary reactions, cytosol, both ways: Orthophosphate; Glycolate; D-glycerate; 5,6,7,8-Tetrahydrofolate; Ammonia; Selenate.

Boundary reactions, chloroplast, leaves the system: D-Alanine; Pseudouridine; Hydrogen cyanide.

Subsystem: exchange